A KEGG organism pathway
Organism: Echinicola vietnamensis (Prokaryotes > Bacteria > Bacteroidota > Echinicola) (part 1 of 2)
Derived from the reference map by orthology, which does not show that the pathway is active here.

Reaction sequence 1:
1) L-Glutamate => L-Glutamyl-tRNA(Glu). tRNA(Glu) + L-Glutamate + ATP <=> L-Glutamyl-tRNA(Glu) + Diphosphate + AMP (R05578, EC 6.1.1.17). Catalysed by glutamyl-tRNA synthetase: Echvi_1296.
2) L-Glutamyl-tRNA(Glu) => (S)-4-Amino-5-oxopentanoate. L-Glutamyl-tRNA(Glu) + NADPH + H+ <=> (S)-4-Amino-5-oxopentanoate + tRNA(Glu) + NADP+ (R04109, EC 1.2.1.70). Catalysed by glutamyl-tRNA reductase: Echvi_0132, Echvi_2461.
3) (S)-4-Amino-5-oxopentanoate => 5-Aminolevulinate. 5-Aminolevulinate <=> (S)-4-Amino-5-oxopentanoate (R02272, EC 5.4.3.8). Catalysed by glutamate-1-semialdehyde 2,1-aminomutase: Echvi_0150.
4) 5-Aminolevulinate => Porphobilinogen. 2 5-Aminolevulinate <=> Porphobilinogen + 2 H2O (R00036, EC 4.2.1.24). Catalysed by porphobilinogen synthase: Echvi_0578.
5) Porphobilinogen => Hydroxymethylbilane. 4 Porphobilinogen + H2O <=> Hydroxymethylbilane + 4 Ammonia (R00084, EC 2.5.1.61). Catalysed by hydroxymethylbilane synthase: Echvi_1744.
6) Hydroxymethylbilane => Uroporphyrinogen III. Hydroxymethylbilane <=> Uroporphyrinogen III + H2O (R03165, EC 4.2.1.75). Catalysed by uroporphyrinogen-III synthase: Echvi_0625.
7) Uroporphyrinogen III => Coproporphyrinogen III. Uroporphyrinogen III <=> Coproporphyrinogen III + 4 CO2 (R03197, EC 4.1.1.37). Catalysed by uroporphyrinogen decarboxylase: Echvi_1723.
8) Coproporphyrinogen III => Protoporphyrinogen IX. Coproporphyrinogen III + Oxygen <=> Protoporphyrinogen IX + 2 CO2 + 2 H2O (R03220, EC 1.3.3.3). Catalysed by coproporphyrinogen III oxidase: Echvi_3718. Alternatively: Coproporphyrinogen III + 2 S-Adenosyl-L-methionine <=> Protoporphyrinogen IX + 2 CO2 + 2 L-Methionine + 2 5'-Deoxyadenosine (R06895, EC 1.3.98.3). Catalysed by oxygen-independent coproporphyrinogen III oxidase: Echvi_4019.
9) Protoporphyrinogen IX => Protoporphyrin. Protoporphyrinogen IX + 3 Acceptor <=> Protoporphyrin + 3 Reduced acceptor (R12605, EC 1.3.99.-). Catalysed by protoporphyrinogen IX oxidase: Echvi_0005.
10) Protoporphyrin => Heme. Protoporphyrin + Fe2+ <=> Heme + 2 H+ (R00310, EC 4.98.1.1). Catalysed by protoporphyrin/coproporphyrin ferrochelatase: Echvi_0647.

Reaction sequence 2 (genes listed for only part of it):
1) GTP => Formamidopyrimidine nucleoside triphosphate. GTP + H2O <=> Formamidopyrimidine nucleoside triphosphate (R00428, EC 3.5.4.16). Catalysed by GTP cyclohydrolase IA: Echvi_2136.
2) Formamidopyrimidine nucleoside triphosphate => 2,5-Diaminopyrimidine nucleoside triphosphate. Formamidopyrimidine nucleoside triphosphate + H2O <=> 2,5-Diaminopyrimidine nucleoside triphosphate + Formate (R05046, EC 3.5.4.16). Catalysed by GTP cyclohydrolase IA: Echvi_2136.
3) 2,5-Diaminopyrimidine nucleoside triphosphate <=> 2,5-Diamino-6-(5'-triphosphoryl-3',4'-trihydroxy-2'-oxopentyl)-amino-4-oxopyrimidine (R05048, EC 3.5.4.16). Catalysed by GTP cyclohydrolase IA: Echvi_2136.
4) 2,5-Diamino-6-(5'-triphosphoryl-3',4'-trihydroxy-2'-oxopentyl)-amino-4-oxopyrimidine => 7,8-Dihydroneopterin 3'-triphosphate. 7,8-Dihydroneopterin 3'-triphosphate + H2O <=> 2,5-Diamino-6-(5'-triphosphoryl-3',4'-trihydroxy-2'-oxopentyl)-amino-4-oxopyrimidine (R04639, EC 3.5.4.16). Catalysed by GTP cyclohydrolase IA: Echvi_2136.
5) 7,8-Dihydroneopterin 3'-triphosphate => Dihydroneopterin phosphate. Reaction R04638. No gene is listed for this step.
6) Dihydroneopterin phosphate => 7,8-Dihydroneopterin. Reaction R04621. No gene is listed for this step.
- Alternative to steps 5-6: 7,8-Dihydroneopterin 3'-triphosphate => 7,8-Dihydroneopterin. 7,8-Dihydroneopterin 3'-triphosphate + 3 H2O <=> 7,8-Dihydroneopterin + 3 Orthophosphate (R04620, EC 3.1.3.1). Catalysed by alkaline phosphatase: Echvi_2630.
7) 7,8-Dihydroneopterin => 6-(Hydroxymethyl)-7,8-dihydropterin. 7,8-Dihydroneopterin <=> Glycolaldehyde + 6-(Hydroxymethyl)-7,8-dihydropterin (R03504, EC 4.1.2.25). Catalysed by 7,8-dihydroneopterin aldolase/epimerase/oxygenase: Echvi_0107.
8) 6-(Hydroxymethyl)-7,8-dihydropterin => 6-Hydroxymethyl-7,8-dihydropterin diphosphate. ATP + 6-(Hydroxymethyl)-7,8-dihydropterin <=> AMP + 6-Hydroxymethyl-7,8-dihydropterin diphosphate (R03503, EC 2.7.6.3). Catalysed by 2-amino-4-hydroxy-6-hydroxymethyldihydropteridine diphosphokinase: Echvi_2784.
9) From the product of step 7: 6-(Hydroxymethyl)-7,8-dihydropterin => Dihydropteroate. 6-(Hydroxymethyl)-7,8-dihydropterin + 4-Aminobenzoate <=> Dihydropteroate + H2O (R03066, EC 2.5.1.15). Catalysed by dihydropteroate synthase: Echvi_0143.
10) From the product of step 8: 6-Hydroxymethyl-7,8-dihydropterin diphosphate => Dihydropteroate. 6-Hydroxymethyl-7,8-dihydropterin diphosphate + 4-Aminobenzoate <=> Diphosphate + Dihydropteroate (R03067, EC 2.5.1.15). Catalysed by dihydropteroate synthase: Echvi_0143.
11) Dihydropteroate => Dihydrofolate. ATP + Dihydropteroate + L-Glutamate <=> ADP + Orthophosphate + Dihydrofolate (R02237, EC 6.3.2.12, 6.3.2.17). Catalysed by dihydrofolate synthase / folylpolyglutamate synthase: Echvi_3482.
12) Dihydrofolate <=> Tetrahydrofolate. Tetrahydrofolate + NAD+ <=> Dihydrofolate + NADH + H+ (R00936, EC 1.5.1.3). Catalysed by dihydrofolate reductase: Echvi_2448. Alternatively: Tetrahydrofolate + NADP+ <=> Dihydrofolate + NADPH + H+ (R00939, EC 1.5.1.3). Catalysed by dihydrofolate reductase: Echvi_2448.

Reaction sequence 3:
1) UMP <=> UDP. ATP + UMP <=> ADP + UDP (R00158, EC 2.7.4.22). Catalysed by uridylate kinase: Echvi_0276.
2) UDP <=> UTP. ATP + UDP <=> ADP + UTP (R00156, EC 2.7.4.6). Catalysed by nucleoside-diphosphate kinase: Echvi_0995.
3) UTP => CTP. ATP + UTP + Ammonia <=> ADP + Orthophosphate + CTP (R00571, EC 6.3.4.2). Catalysed by CTP synthase: Echvi_2400. Alternatively: ATP + UTP + L-Glutamine + H2O <=> ADP + Orthophosphate + CTP + L-Glutamate (R00573, EC 6.3.4.2). Catalysed by CTP synthase: Echvi_2400.
4) CTP <=> CDP. ATP + CDP <=> ADP + CTP (R00570, EC 2.7.4.6). Catalysed by nucleoside-diphosphate kinase: Echvi_0995.

Reaction sequence 4:
1) Pantothenate => D-4'-Phosphopantothenate. ATP + Pantothenate <=> ADP + D-4'-Phosphopantothenate (R03018, EC 2.7.1.33). Catalysed by type III pantothenate kinase: Echvi_0858, Echvi_1252.
2) D-4'-Phosphopantothenate => (R)-4'-Phosphopantothenoyl-L-cysteine. CTP + D-4'-Phosphopantothenate + L-Cysteine <=> CMP + Diphosphate + (R)-4'-Phosphopantothenoyl-L-cysteine (R04231, EC 6.3.2.5). Catalysed by phosphopantothenoylcysteine decarboxylase / phosphopantothenate---cysteine ligase: Echvi_2069.
3) (R)-4'-Phosphopantothenoyl-L-cysteine => Pantetheine 4'-phosphate. (R)-4'-Phosphopantothenoyl-L-cysteine <=> Pantetheine 4'-phosphate + CO2 (R03269, EC 4.1.1.36). Catalysed by phosphopantothenoylcysteine decarboxylase / phosphopantothenate---cysteine ligase: Echvi_2069.
4) Pantetheine 4'-phosphate => Dephospho-CoA. ATP + Pantetheine 4'-phosphate <=> Diphosphate + Dephospho-CoA (R03035, EC 2.7.7.3). Catalysed by pantetheine-phosphate adenylyltransferase: Echvi_2216.
5) Dephospho-CoA => CoA. ATP + Dephospho-CoA <=> ADP + CoA (R00130, EC 2.7.1.24). Catalysed by dephospho-CoA kinase: Echvi_1762.

Reaction sequence 5:
1) Pimeloyl-[acyl-carrier protein] => 8-Amino-7-oxononanoate. Pimeloyl-[acyl-carrier protein] + L-Alanine <=> 8-Amino-7-oxononanoate + Acyl-carrier protein + CO2 (R10124, EC 2.3.1.47). Catalysed by 8-amino-7-oxononanoate synthase: Echvi_0093, Echvi_0871.
2) New starting compound: Pimeloyl-CoA => 8-Amino-7-oxononanoate. Pimeloyl-CoA + L-Alanine <=> 8-Amino-7-oxononanoate + CoA + CO2 (R03210, EC 2.3.1.47). Catalysed by 8-amino-7-oxononanoate synthase: Echvi_0093, Echvi_0871.
3) 8-Amino-7-oxononanoate => 7,8-Diaminononanoate. S-Adenosyl-L-methionine + 8-Amino-7-oxononanoate <=> S-Adenosyl-4-methylthio-2-oxobutanoate + 7,8-Diaminononanoate (R03231, EC 2.6.1.62). Catalysed by adenosylmethionine---8-amino-7-oxononanoate aminotransferase: Echvi_2790.
4) 7,8-Diaminononanoate => Dethiobiotin. ATP + 7,8-Diaminononanoate + CO2 <=> ADP + Orthophosphate + Dethiobiotin (R03182, EC 6.3.3.3). Catalysed by dethiobiotin synthetase: Echvi_0094.
5) Dethiobiotin => Biotin. Dethiobiotin + Sulfur donor + 2 S-Adenosyl-L-methionine + 2 e- + 2 H+ <=> Biotin + 2 L-Methionine + 2 5'-Deoxyadenosine (R01078, EC 2.8.1.6). Catalysed by biotin synthase: Echvi_2566.

Reaction sequence 6:
1) IMP => N6-(1,2-Dicarboxyethyl)-AMP. GTP + IMP + L-Aspartate <=> GDP + Orthophosphate + N6-(1,2-Dicarboxyethyl)-AMP (R01135, EC 6.3.4.4). Catalysed by adenylosuccinate synthase: Echvi_4628.
2) N6-(1,2-Dicarboxyethyl)-AMP => AMP. N6-(1,2-Dicarboxyethyl)-AMP <=> Fumarate + AMP (R01083, EC 4.3.2.2). Catalysed by adenylosuccinate lyase: Echvi_0365.
3) AMP => ADP. ATP + AMP <=> 2 ADP (R00127, EC 2.7.4.3). Catalysed by adenylate kinase: Echvi_0593.
4) ADP => ATP. ATP + NDP <=> ADP + Nucleoside triphosphate (R00331, EC 2.7.4.6). Catalysed by nucleoside-diphosphate kinase: Echvi_0995.

Reaction sequence 7:
1) Octanoyl-[acp] => [Lipoyl-carrier protein E2]-N6-octanoyl-L-lysine. Octanoyl-[acp] + Lipoyl-carrier protein E2 <=> [Lipoyl-carrier protein E2]-N6-octanoyl-L-lysine + Acyl-carrier protein (R12427, EC 2.3.1.181). Catalysed by lipoyl(octanoyl) transferase: Echvi_0672.
2) [Lipoyl-carrier protein E2]-N6-octanoyl-L-lysine => Enzyme N6-(dihydrolipoyl)lysine. [Lipoyl-carrier protein E2]-N6-octanoyl-L-lysine + [Fe-S] cluster scaffold protein carrying a [4Fe-4S]2+ cluster + 2 S-Adenosyl-L-methionine + 2 Reduced [2Fe-2S] ferredoxin + 8 H+ <=> Enzyme N6-(dihydrolipoyl)lysine + [Fe-S] cluster scaffold protein + 2 Hydrogen sulfide + 4 Fe2+ + 2 L-Methionine + 2 5'-Deoxyadenosine + 2 Oxidized [2Fe-2S] ferredoxin (R12423, EC 2.8.1.8). Catalysed by lipoyl synthase: Echvi_0606.
3) From the substrate of step 1: Octanoyl-[acp] => [Glycine cleavage system H]-N6-octanoyl-L-lysine. Octanoyl-[acp] + Glycine cleavage system H <=> [Glycine cleavage system H]-N6-octanoyl-L-lysine + Acyl-carrier protein (R12428, EC 2.3.1.181). Catalysed by lipoyl(octanoyl) transferase: Echvi_0672.
4) [Glycine cleavage system H]-N6-octanoyl-L-lysine => Dihydrolipoylprotein. [Glycine cleavage system H]-N6-octanoyl-L-lysine + [Fe-S] cluster scaffold protein carrying a [4Fe-4S]2+ cluster + 2 S-Adenosyl-L-methionine + 2 Reduced [2Fe-2S] ferredoxin + 8 H+ <=> Dihydrolipoylprotein + [Fe-S] cluster scaffold protein + 2 Hydrogen sulfide + 4 Fe2+ + 2 L-Methionine + 2 5'-Deoxyadenosine + 2 Oxidized [2Fe-2S] ferredoxin (R12424, EC 2.8.1.8). Catalysed by lipoyl synthase: Echvi_0606.

Reaction sequence 8 (genes listed for only part of it):
1) GTP => 2,5-Diamino-6-(5-phospho-D-ribosylamino)pyrimidin-4(3H)-one. GTP + 4 H2O <=> Formate + 2,5-Diamino-6-(5-phospho-D-ribosylamino)pyrimidin-4(3H)-one + 2 Orthophosphate (R00425, EC 3.5.4.25). Catalysed by 3,4-dihydroxy 2-butanone 4-phosphate synthase / GTP cyclohydrolase II: Echvi_3385.
2) 2,5-Diamino-6-(5-phospho-D-ribosylamino)pyrimidin-4(3H)-one => 5-Amino-6-(5'-phosphoribosylamino)uracil. 2,5-Diamino-6-(5-phospho-D-ribosylamino)pyrimidin-4(3H)-one + H2O <=> 5-Amino-6-(5'-phosphoribosylamino)uracil + Ammonia (R03459, EC 3.5.4.26). Catalysed by diaminohydroxyphosphoribosylaminopyrimidine deaminase / 5-amino-6-(5-phosphoribosylamino)uracil reductase: Echvi_0964.
3) 5-Amino-6-(5'-phosphoribosylamino)uracil => 5-Amino-6-(5'-phospho-D-ribitylamino)uracil. 5-Amino-6-(5'-phospho-D-ribitylamino)uracil + NADP+ <=> 5-Amino-6-(5'-phosphoribosylamino)uracil + NADPH + H+ (R03458, EC 1.1.1.193). Catalysed by diaminohydroxyphosphoribosylaminopyrimidine deaminase / 5-amino-6-(5-phosphoribosylamino)uracil reductase: Echvi_0964.
4) 5-Amino-6-(5'-phospho-D-ribitylamino)uracil => 5-Amino-6-(1-D-ribitylamino)uracil. Reaction R07280. No gene is listed for this step.
5) New starting compound: D-Ribulose 5-phosphate => L-3,4-Dihydroxybutan-2-one 4-phosphate. D-Ribulose 5-phosphate <=> L-3,4-Dihydroxybutan-2-one 4-phosphate + Formate (R07281, EC 4.1.99.12). Catalysed by 3,4-dihydroxy 2-butanone 4-phosphate synthase / GTP cyclohydrolase II: Echvi_3385.
6) 5-Amino-6-(1-D-ribitylamino)uracil + L-3,4-Dihydroxybutan-2-one 4-phosphate => 6,7-Dimethyl-8-(D-ribityl)lumazine. 5-Amino-6-(1-D-ribitylamino)uracil + L-3,4-Dihydroxybutan-2-one 4-phosphate <=> 6,7-Dimethyl-8-(D-ribityl)lumazine + 2 H2O + Orthophosphate (R04457, EC 2.5.1.78). Catalysed by 6,7-dimethyl-8-ribityllumazine synthase: Echvi_1219.
7) 6,7-Dimethyl-8-(D-ribityl)lumazine => Riboflavin. 2 6,7-Dimethyl-8-(D-ribityl)lumazine <=> Riboflavin + 5-Amino-6-(1-D-ribitylamino)uracil (R00066, EC 2.5.1.9). Catalysed by riboflavin synthase: Echvi_3720.
8) Riboflavin => FMN. ATP + Riboflavin <=> ADP + FMN (R00549, EC 2.7.1.26). Catalysed by riboflavin kinase / FMN adenylyltransferase: Echvi_3273.
9) FMN => FAD. ATP + FMN <=> Diphosphate + FAD (R00161, EC 2.7.7.2). Catalysed by riboflavin kinase / FMN adenylyltransferase: Echvi_3273.

Reaction sequence 9 (genes listed for only part of it):
1) Chorismate <=> Isochorismate. Reaction R01717. No gene is listed for this step.
2) Isochorismate => 2-Succinyl-5-enolpyruvyl-6-hydroxy-3-cyclohexene-1-carboxylate. Isochorismate + 2-Oxoglutarate <=> 2-Succinyl-5-enolpyruvyl-6-hydroxy-3-cyclohexene-1-carboxylate + CO2 (R08165, EC 2.2.1.9). Catalysed by 2-succinyl-5-enolpyruvyl-6-hydroxy-3-cyclohexene-1-carboxylate synthase: Echvi_2344, Echvi_4413.
3) 2-Succinyl-5-enolpyruvyl-6-hydroxy-3-cyclohexene-1-carboxylate => (1R,6R)-6-Hydroxy-2-succinylcyclohexa-2,4-diene-1-carboxylate. Reaction R08166. No gene is listed for this step.
4) (1R,6R)-6-Hydroxy-2-succinylcyclohexa-2,4-diene-1-carboxylate => 2-Succinylbenzoate. 2-Succinylbenzoate + H2O <=> (1R,6R)-6-Hydroxy-2-succinylcyclohexa-2,4-diene-1-carboxylate (R04031, EC 4.2.1.113). Catalysed by o-succinylbenzoate synthase: Echvi_3737.
5) 2-Succinylbenzoate => 2-Succinylbenzoyl-CoA. ATP + 2-Succinylbenzoate + CoA <=> AMP + Diphosphate + 2-Succinylbenzoyl-CoA (R04030, EC 6.2.1.26). Catalysed by o-succinylbenzoate---CoA ligase: Echvi_2340.
6) 2-Succinylbenzoyl-CoA => 1,4-Dihydroxy-2-naphthoyl-CoA. 2-Succinylbenzoyl-CoA <=> 1,4-Dihydroxy-2-naphthoyl-CoA + H2O (R07263, EC 4.1.3.36). Catalysed by naphthoate synthase: Echvi_2341.
7) 1,4-Dihydroxy-2-naphthoyl-CoA => 1,4-Dihydroxy-2-naphthoate. 1,4-Dihydroxy-2-naphthoyl-CoA + H2O <=> 1,4-Dihydroxy-2-naphthoate + CoA (R07262, EC 3.1.2.28). Catalysed by 1,4-dihydroxy-2-naphthoyl-CoA hydrolase: Echvi_2346.
8) 1,4-Dihydroxy-2-naphthoate + all-trans-Polyprenyl diphosphate => Demethylmenaquinol. all-trans-Polyprenyl diphosphate + 1,4-Dihydroxy-2-naphthoate <=> Demethylmenaquinol + Diphosphate + CO2 (R10757, EC 2.5.1.74). Catalysed by 1,4-dihydroxy-2-naphthoate polyprenyltransferase: Echvi_2465.
9) Demethylmenaquinol => Menaquinol. Demethylmenaquinol + S-Adenosyl-L-methionine <=> Menaquinol + S-Adenosyl-L-homocysteine (R09736, EC 2.1.1.163). Catalysed by demethylmenaquinone methyltransferase / 2-methoxy-6-polyprenyl-1,4-benzoquinol methylase: Echvi_1822.

Reaction sequence 10 (genes listed for only part of it):
1) Cob(II)yrinate a,c diamide => Adenosyl cobyrinate a,c diamide. 2 ATP + 2 Cob(II)yrinate a,c diamide + [Reduced NADPH---hemoprotein reductase] <=> 2 Triphosphate + 2 Adenosyl cobyrinate a,c diamide + [Oxidized NADPH---hemoprotein reductase] (R12184, EC 2.5.1.17). Catalysed by cob(I)alamin adenosyltransferase: Echvi_2203.
2) Adenosyl cobyrinate a,c diamide => Adenosyl cobyrinate hexaamide. Reaction R05225. No gene is listed for this step.
3) Adenosyl cobyrinate hexaamide => Adenosyl cobinamide. Reaction R07302. No gene is listed for this step.
4) Adenosyl cobinamide => Adenosyl cobinamide phosphate. Adenosyl cobinamide + ATP <=> Adenosyl cobinamide phosphate + ADP (R05221, EC 2.7.1.156). Catalysed by adenosylcobinamide kinase / adenosylcobinamide-phosphate guanylyltransferase: Echvi_3757. Alternatively: Adenosyl cobinamide + GTP <=> Adenosyl cobinamide phosphate + GDP (R06558, EC 2.7.1.156). Catalysed by adenosylcobinamide kinase / adenosylcobinamide-phosphate guanylyltransferase: Echvi_3757.
5) Adenosyl cobinamide phosphate => Adenosine-GDP-cobinamide. Adenosyl cobinamide phosphate + GTP <=> Adenosine-GDP-cobinamide + Diphosphate (R05222, EC 2.7.7.62). Catalysed by adenosylcobinamide kinase / adenosylcobinamide-phosphate guanylyltransferase: Echvi_3757.
6) New starting compound: Dimethylbenzimidazole => N1-(5-Phospho-alpha-D-ribosyl)-5,6-dimethylbenzimidazole. Nicotinate D-ribonucleotide + Dimethylbenzimidazole <=> Nicotinate + N1-(5-Phospho-alpha-D-ribosyl)-5,6-dimethylbenzimidazole + H+ (R04148, EC 2.4.2.21). Catalysed by nicotinate-nucleotide--dimethylbenzimidazole phosphoribosyltransferase: Echvi_3759.
7) N1-(5-Phospho-alpha-D-ribosyl)-5,6-dimethylbenzimidazole => alpha-Ribazole. N1-(5-Phospho-alpha-D-ribosyl)-5,6-dimethylbenzimidazole + H2O <=> alpha-Ribazole + Orthophosphate (R04594, EC 3.1.3.73). Catalysed by alpha-ribazole phosphatase: Echvi_3761.
8) Adenosine-GDP-cobinamide + alpha-Ribazole => Cobamide coenzyme. Cobamide coenzyme + GMP <=> Adenosine-GDP-cobinamide + alpha-Ribazole (R05223, EC 2.7.8.26). Catalysed by adenosylcobinamide-GDP ribazoletransferase: Echvi_3760.

Reaction sequence 11 (genes listed for only part of it):
1) L-Glutamyl-tRNA(Glu) => (S)-4-Amino-5-oxopentanoate. Reaction R04109 (Echvi_0132, Echvi_2461), as in step 2 of reaction sequence 1.
2) (S)-4-Amino-5-oxopentanoate => 5-Aminolevulinate. Reaction R02272 (Echvi_0150), as in step 3 of reaction sequence 1.
3) 5-Aminolevulinate => Porphobilinogen. Reaction R00036 (Echvi_0578), as in step 4 of reaction sequence 1.
4) Porphobilinogen => Hydroxymethylbilane. Reaction R00084 (Echvi_1744), as in step 5 of reaction sequence 1.
5) Hydroxymethylbilane => Uroporphyrinogen III. Reaction R03165 (Echvi_0625), as in step 6 of reaction sequence 1.
6) Uroporphyrinogen III => Precorrin 2. 2 S-Adenosyl-L-methionine + Uroporphyrinogen III <=> 2 S-Adenosyl-L-homocysteine + Precorrin 2 (R03194, EC 2.1.1.107). Catalysed by uroporphyrin-III C-methyltransferase: Echvi_0980, Echvi_1902.
7) Precorrin 2 => Sirohydrochlorin. Precorrin 2 + NAD+ <=> Sirohydrochlorin + NADH + H+ (R03947, EC 1.3.1.76). Catalysed by precorrin-2 dehydrogenase: Echvi_0979.
8) Sirohydrochlorin => Siroheme. Reaction R02864. No gene is listed for this step.

Reaction sequence 12 (genes listed for only part of it):
1) L-Tryptophan => L-Formylkynurenine. L-Tryptophan + Oxygen <=> L-Formylkynurenine (R00678, EC 1.13.11.11). Catalysed by tryptophan 2,3-dioxygenase: Echvi_2991.
2) L-Formylkynurenine => L-Kynurenine. Reaction R01959. No gene is listed for this step.
3) L-Kynurenine => 3-Hydroxy-L-kynurenine. L-Kynurenine + Oxygen + NADPH + H+ <=> 3-Hydroxy-L-kynurenine + NADP+ + H2O (R01960, EC 1.14.13.9). Catalysed by kynurenine 3-monooxygenase: Echvi_1450.
4) 3-Hydroxy-L-kynurenine => 3-Hydroxyanthranilate. 3-Hydroxy-L-kynurenine + H2O <=> 3-Hydroxyanthranilate + L-Alanine (R02668, EC 3.7.1.3). Catalysed by kynureninase: Echvi_1449.
5) 3-Hydroxyanthranilate => 2-Amino-3-carboxymuconate semialdehyde. 3-Hydroxyanthranilate + Oxygen <=> 2-Amino-3-carboxymuconate semialdehyde (R02665, EC 1.13.11.6). Catalysed by 3-hydroxyanthranilate 3,4-dioxygenase: Echvi_1448.
6) 2-Amino-3-carboxymuconate semialdehyde => Quinolinate. Quinolinate + H2O <=> 2-Amino-3-carboxymuconate semialdehyde (R04293). Non-enzymatic.
7) Quinolinate => Nicotinate D-ribonucleotide. Nicotinate D-ribonucleotide + Diphosphate + CO2 <=> Quinolinate + 5-Phospho-alpha-D-ribose 1-diphosphate (R03348, EC 2.4.2.19). Catalysed by nicotinate-nucleotide pyrophosphorylase (carboxylating): Echvi_1158.

Name of this pathway: Biosynthesis of cofactors - Echinicola vietnamensis
KEGG pathway evi01240
Class: Pathway map
